Cardiolipin Biosynthesis CL(20:5(5Z,8Z,11Z,14Z,17Z)/18:2(9Z,12Z)/18:4(6Z,9Z,12Z,15Z)/18:2(9Z,12Z)) (SMP0243127)

Organism: Homo sapiens
Category: Metabolite Pathway / Metabolic

Description:
Cardiolipin (CL) is an important component of the inner mitochondrial membrane where it constitutes about 20% of the total lipid composition. It is essential for the optimal function of numerous enzymes that are involved in mitochondrial energy metabolism (Wikipedia). Cardiolipin biosynthesis occurs mainly in the mitochondria, but there also exists an alternative synthesis route for CDP-diacylglycerol that takes place in the endoplasmic reticulum. This second route may supplement this pathway. All membrane-localized enzymes are coloured dark green in the image. First, dihydroxyacetone phosphate (or glycerone phosphate) from glycolysis is used by the cytosolic enzyme glycerol-3-phosphate dehydrogenase [NAD(+)] to synthesize sn-glycerol 3-phosphate. Second, the mitochondrial outer membrane enzyme glycerol-3-phosphate acyltransferase esterifies an acyl-group to the sn-1 position of sn-glycerol 3-phosphate to form 1-acyl-sn-glycerol 3-phosphate (lysophosphatidic acid or LPA). Third, the enzyme 1-acyl-sn-glycerol-3-phosphate acyltransferase converts LPA into phosphatidic acid (PA or 1,2-diacyl-sn-glycerol 3-phosphate) by esterifying an acyl-group to the sn-2 position of the glycerol backbone. PA is then transferred to the inner mitochondrial membrane to continue cardiolipin synthesis. Fourth, magnesium-dependent phosphatidate cytidylyltransferase catalyzes the conversion of PA into CDP-diacylglycerol. Fifth, CDP-diacylglycerol--glycerol-3-phosphate 3-phosphatidyltransferase synthesizes phosphatidylglycerophosphate (PGP). Sixth, phosphatidylglycerophosphatase and protein-tyrosine phosphatase dephosphorylates PGP to form phosphatidylglycerol (PG). Last, cardiolipin synthase catalyzes the synthesis of cardiolipin by transferring a phosphatidyl group from a second CDP-diacylglycerol to PG. It requires a divalent metal cation cofactor.

Proteins:
Glycerol-3-phosphate dehydrogenase [NAD(+)], cytoplasmic (GPD1, P21695); 1-Acyl-sn-glycerol-3-phosphate acyltransferase epsilon (AGPAT5, Q9NUQ2); Phosphatidate cytidylyltransferase 2 (CDS2, O95674); CDP-diacylglycerol--glycerol-3-phosphate 3-phosphatidyltransferase, mitochondrial (PGS1, Q32NB8); Phosphatidylglycerophosphatase and protein-tyrosine phosphatase 1 (PTPMT1, Q8WUK0); Cardiolipin synthase (CRLS1, Q9UJA2); Glycerol-3-phosphate acyltransferase

Genes in the diagram:
GPAM

Metabolites:
Coenzyme A; Cytidine monophosphate; Cytidine triphosphate; Dihydroxyacetone phosphate; Eicosapentaenoyl-CoA; Glycerol 3-phosphate; Hydrogen Ion; Linoleoyl-CoA; LysoPA(20:5(5Z,8Z,11Z,14Z,17Z)/0:0); NAD; NADH; PA(20:5(5Z,8Z,11Z,14Z,17Z)/18:2(9Z,12Z)); PG(16:0/16:0); Phosphate; Pyrophosphate; Water

Reactions among these elements:
1. Dihydroxyacetone phosphate + NADH => Glycerol 3-phosphate + NAD; catalyst: Glycerol-3-phosphate dehydrogenase [NAD(+)], cytoplasmic (GPD1)
2. Eicosapentaenoyl-CoA + Glycerol 3-phosphate => Coenzyme A + LysoPA(20:5(5Z,8Z,11Z,14Z,17Z)/0:0); catalyst: Glycerol-3-phosphate acyltransferase (GPAM)

References:
PMID 16678169, PMID 21173190, PMID 22409430, PMID 18238778, PMID 16460752, PMID 24549054, PMID 7772607, PMID 14702039, PMID 17974005